AGORA2 Escherichia coli KTE207: Flavonoid, isoflavonoid, and polyphenol metabolism
Organism: Escherichia coli KTE207
23 reactions and 22 genes.

1. S-Adenosyl-L-methionine:zymosterol C-methyltransferase
   S-Adenosyl-L-methionine + zymosterol ⇌ S-Adenosyl-L-homocysteine + Fecosterol + H+  (cytosol)
   Genes: A15O_RS05730 or WP_000816232.1

2. S-Adenosyl-L-methionine: Cycloartenol Methyltransferase
   S-Adenosyl-L-methionine + Cycloartenol ⇌ 24-Methylenecycloartanol + S-Adenosyl-L-homocysteine + H+  (cytosol)
   Genes: WP_000816232.1 or A15O_RS05730

3. S-Adenosyl-L-methionine:cytochrome-c-L-lysine N6-methyltransferase
   Protein N6,N6-dimethyl-L-lysine + S-Adenosyl-L-methionine ⇌ Protein N6,N6,N6-trimethyl-L-lysine + S-Adenosyl-L-homocysteine  (cytosol)
   Genes: A15O_RS08405

4. S-Adenosyl-L-methionine:calmodulin-L-lysine N6-methyltransferase
   S-Adenosyl-L-methionine + Calmodulin L-lysine ⇌ S-Adenosyl-L-homocysteine + Calmodulin N6-methyl-L-lysine + H+  (cytosol)
   Genes: A15O_RS08405

5. S-adenosyl-L-methionine:16-methoxy-2,3-dihydro-3-hydroxytabersonine N-methyltransferase
   16-Methoxy-2,3-dihydro-3-hydroxytabersonine + S-Adenosyl-L-methionine ⇌ S-Adenosyl-L-homocysteine + Deacetoxyvindoline + H+  (cytosol)
   Genes: A15O_RS19145 or WP_000805459.1

6. S-Adenosyl-L-methionine:5,7,4-trihydroxyflavone 4-O-methyltransferase
   S-Adenosyl-L-methionine + Apigenin ⇌ Acacetin + S-Adenosyl-L-homocysteine + H+  (cytosol)
   Genes: A15O_RS11455 or WP_000098896.1

7. hydroxycinnamoyl-CoA:anthocyanidin 3,5-diglucoside 5-O-glucoside-6-O-hydroxycinnamoyltransferase
   Caffeoyl-CoA + Pelargonidin 3,5-di-beta-D-glucoside ⇌ CoA + H+ + Pelargonidin 3-glucoside 5-caffeoylglucoside  (cytosol)
   Genes: A15O_RS00685

8. hydroxycinnamoyl-CoA:anthocyanidin 3,5-diglucoside 5-O-glucoside-6-O-hydroxycinnamoyltransferase
   Caffeoyl-CoA + Delphinidin 3,5-diglucoside ⇌ CoA + Delphinidin 3-glucoside 5-caffoyl-glucoside + H+  (cytosol)
   Genes: A15O_RS00685

9. hydroxycinnamoyl-CoA:anthocyanidin 3,5-diglucoside 5-O-glucoside-6-O-hydroxycinnamoyltransferase
   4-coumaroyl-CoA(4-) + Pelargonidin 3,5-di-beta-D-glucoside ⇌ Pelargonidin 3-O-beta-D-glucoside 5-O-(6-coumaroyl-beta-D-glucoside) + CoA  (cytosol)
   Genes: A15O_RS00685

10. hydroxycinnamoyl-CoA:anthocyanidin 3,5-diglucoside 5-O-glucoside-6-O-hydroxycinnamoyltransferase
   4-coumaroyl-CoA(4-) + Delphinidin 3,5-diglucoside ⇌ Delphinidin 3-O-beta-D-glucoside 5-O-(6-coumaroyl-beta-D-glucoside) + CoA  (cytosol)
   Genes: A15O_RS00685

11. hydroxycinnamoyl-CoA:anthocyanidin 3,5-diglucoside 5-O-glucoside-6-O-hydroxycinnamoyltransferase
   Caffeoyl-CoA + Cyanin ⇌ Cyanidin 3-glucoside 5-caffeoylglucoside + CoA + H+  (cytosol)
   Genes: A15O_RS00685

12. hydroxycinnamoyl-CoA:anthocyanidin 3,5-diglucoside 5-O-glucoside-6-O-hydroxycinnamoyltransferase
   4-coumaroyl-CoA(4-) + Cyanin ⇌ Cyanidin 3-O-beta-D-glucoside 5-O-(6-coumaroyl-beta-D-glucoside) + CoA  (cytosol)
   Genes: A15O_RS00685

13. Kievitone-hydrate hydro-lyase
   Kievitone hydrate ⇌ H2O + Kievitone  (cytosol)
   Genes: A15O_RS12925

14. 4-Methylumbelliferyl-acetate acylhydrolase
   4-Methylumbelliferyl acetate + H2O ⇌ Acetate + H+ + Hymecromone  (cytosol)
   Genes: WP_000801820.1 or A15O_RS17250

15. Malonyl-CoA:anthranilate N-malonyltransferase
   anthranilate + Malonyl-CoA ⇌ CoA + N-Malonylanthranilate  (cytosol)
   Genes: A15O_RS18995 or WP_001186656.1

16. (R)-mandelate:NAD+ 2-oxidoreductase
   NAD+ + (R)-Mandelate ⇌ Benzoylformate + H+ + NADH  (cytosol)
   Genes: A15O_RS02170 or WP_001289178.1 or WP_000799949.1

17. quercetin:oxygen 2,3-oxidoreductase (decyclizing)
   O2 + Quercetin ⇌ 2-Protocatechoylphloroglucinolcarboxylate + carbon monoxide  (cytosol)
   Genes: WP_000639817.1

18. (R)-(+)-Citronellal:NAD+ Oxidoreductase
   H2O + NAD+ + (R)-(+)-Citronellal ⇌ Citronellate + 2 H+ + NADH  (cytosol)
   Genes: WP_000799949.1 or A15O_RS02170 or WP_001289178.1

19. (S)-(-)-Citronellal:NAD+ Oxidoreductase
   H2O + NAD+ + (S)-3,7-Dimethyloct-6-enal ⇌ Citronellate + 2 H+ + NADH  (cytosol)
   Genes: WP_000799949.1 or A15O_RS02170 or WP_001289178.1

20. thiomorpholine-3-carboxylate:NADP+ 5,6-oxidoreductase
   NADP+ + Thiomorpholine 3-carboxylate ⇌ 3,4-Dehydrothiomorpholine-3-carboxylate + H+ + NADPH  (cytosol)
   Genes: WP_001179443.1 or A15O_RS14980 or WP_001028095.1

21. thiomorpholine-3-carboxylate:NAD+ 5,6-oxidoreductase
   NAD+ + Thiomorpholine 3-carboxylate ⇌ 3,4-Dehydrothiomorpholine-3-carboxylate + H+ + NADH  (cytosol)
   Genes: WP_001179443.1 or A15O_RS14980 or WP_001028095.1

22. violaxanthin-neoxanthin isomerase (epoxide-opening)
   Violaxanthin ⇌ Neoxanthin  (cytosol)
   Genes: A15O_RS16105 or A15O_RS19845

23. violaxanthin-neoxanthin isomerase (epoxide-opening)
   9-cis-Neoxanthin ⇌ 9-cis-Violaxanthin  (cytosol)
   Genes: A15O_RS19845 or A15O_RS16105